Diaphorobacter-nitroreducens (paromita98/RECONSTRUCTION-OF-GENOME-SCALE-METABOLIC-MODEL): trehalose biosynthesis III
Organism: Diaphorobacter nitroreducens
6 reactions.

reaction | equation | compartment | EC | gene rule | PMID
Trehalose-6-phosphate phosphohydrolase | H2O + Trehalose 6-phosphate -> Phosphate + TRHL | cytosol | 3.1.3.12 | - | -
6-O-mycolyl-trehalose-6-phosphatase | H2O + 6-O-mycolyl-trehalose-6-phosphate-c0 -> Phosphate + alpha,alpha'-Trehalose 6-mycolate | cytosol | 3.1.3.12 | - | -
6-O-cis-methoxy-mycolyl-trehalose-6-phosphatase | H2O + 6-O-cis-methoxy-mycolyl-trehalose 6-phosphate -> Phosphate + trehalose-cis-methoxy-mono-mycolate | cytosol | 3.1.3.12 | - | -
6-O-trans-methoxy-mycolyl-trehalose-6-phosphatase | H2O + 6-O-trans-methoxy-mycolyl-trehalose 6-phosphate -> Phosphate + trehalose-trans-methoxy-mono-mycolate | cytosol | 3.1.3.12 | - | -
6-O-cis-keto-mycolyl-trehalose-6-phosphatase | H2O + 6-O-cis-keto-mycolyl-trehalose 6-phosphate -> Phosphate + trehalose-cis-keto-mono-mycolate | cytosol | 3.1.3.12 | - | -
6-O-trans-keto-mycolyl-trehalose-6-phosphatase | H2O + 6-O-trans-keto-mycolyl-trehalose 6-phosphate -> Phosphate + trehalose-trans-keto-mono-mycolate | cytosol | 3.1.3.12 | - | -